Pathway: Valine, leucine and isoleucine biosynthesis - Nostoc sp. UHCC 0870
KEGG pathway nosc00290
Organism: Nostoc sp. UHCC 0870 (Prokaryotes > Bacteria > Cyanobacteriota > Nostoc)
Derived from the reference map by orthology, which does not show that the pathway is active here.
Only part of this genome's gene assignments is listed here.
Class: Metabolism > Amino acid metabolism

## Leucine biosynthesis, 2-oxoisovalerate => 2-oxoisocaproate (module M00432, complete in this genome)
1) 3-Methyl-2-oxobutanoic acid + Acetyl-CoA => alpha-Isopropylmalate. Reaction R01213.
2) alpha-Isopropylmalate <=> (2R,3S)-3-Isopropylmalate. alpha-Isopropylmalate <=> 2-Isopropylmaleate + H2O (R03968, EC 4.2.1.33). Catalysed by 3-isopropylmalate/(R)-2-methylmalate dehydratase large subunit: leuC (L6494_22130); 3-isopropylmalate/(R)-2-methylmalate dehydratase small subunit: leuD (L6494_22135). Then: (2R,3S)-3-Isopropylmalate <=> 2-Isopropylmaleate + H2O (R04001, EC 4.2.1.33). Catalysed by 3-isopropylmalate/(R)-2-methylmalate dehydratase large subunit: leuC; 3-isopropylmalate/(R)-2-methylmalate dehydratase small subunit: leuD.
3) (2R,3S)-3-Isopropylmalate => 4-Methyl-2-oxopentanoate. (2R,3S)-3-Isopropylmalate + NAD+ <=> (2S)-2-Isopropyl-3-oxosuccinate + NADH + H+ (R04426, EC 1.1.1.85). Catalysed by 3-isopropylmalate dehydrogenase: leuB (L6494_04985). Then: 4-Methyl-2-oxopentanoate + CO2 <=> (2S)-2-Isopropyl-3-oxosuccinate (R01652). Non-enzymatic.

## Valine/isoleucine biosynthesis, pyruvate => valine / 2-oxobutanoate => isoleucine (module M00019, partly present)
1) Pyruvate => (S)-2-Acetolactate. (S)-2-Acetolactate + CO2 <=> 2 Pyruvate (R00226, EC 2.2.1.6). Catalysed by acetolactate synthase I/III small subunit: ilvN (L6494_05265).
2) (S)-2-Acetolactate <=> 3-Hydroxy-3-methyl-2-oxobutanoic acid (R05071, EC 1.1.1.86). Catalysed by ketol-acid reductoisomerase: ilvC (L6494_13655).
3) 3-Hydroxy-3-methyl-2-oxobutanoic acid <=> (R)-2,3-Dihydroxy-3-methylbutanoate. (R)-2,3-Dihydroxy-3-methylbutanoate + NADP+ <=> 3-Hydroxy-3-methyl-2-oxobutanoic acid + NADPH + H+ (R04440, EC 1.1.1.86). Catalysed by ketol-acid reductoisomerase: ilvC.
- Alternative to steps 2-3: (S)-2-Acetolactate => (R)-2,3-Dihydroxy-3-methylbutanoate. (R)-2,3-Dihydroxy-3-methylbutanoate + NADP+ <=> (S)-2-Acetolactate + NADPH + H+ (R04439, EC 1.1.1.86). Catalysed by ketol-acid reductoisomerase: ilvC.
4) (R)-2,3-Dihydroxy-3-methylbutanoate => 3-Methyl-2-oxobutanoic acid. (R)-2,3-Dihydroxy-3-methylbutanoate <=> 3-Methyl-2-oxobutanoic acid + H2O (R04441, EC 4.2.1.9). Catalysed by dihydroxy-acid dehydratase: ilvD (L6494_11600).
5) 3-Methyl-2-oxobutanoic acid => L-Valine. Reaction R01214.
6) New starting compound: 2-Oxobutanoate => (S)-2-Aceto-2-hydroxybutanoate. Pyruvate + 2-Oxobutanoate <=> (S)-2-Aceto-2-hydroxybutanoate + CO2 (R08648, EC 2.2.1.6). Catalysed by acetolactate synthase I/III small subunit: ilvN.
7) (S)-2-Aceto-2-hydroxybutanoate <=> (R)-3-Hydroxy-3-methyl-2-oxopentanoate (R05069, EC 1.1.1.86). Catalysed by ketol-acid reductoisomerase: ilvC.
8) (R)-3-Hydroxy-3-methyl-2-oxopentanoate <=> (R)-2,3-Dihydroxy-3-methylpentanoate. (R)-2,3-Dihydroxy-3-methylpentanoate + NADP+ <=> (R)-3-Hydroxy-3-methyl-2-oxopentanoate + NADPH + H+ (R05068, EC 1.1.1.86). Catalysed by ketol-acid reductoisomerase: ilvC.
9) (R)-2,3-Dihydroxy-3-methylpentanoate => (S)-3-Methyl-2-oxopentanoic acid. (R)-2,3-Dihydroxy-3-methylpentanoate <=> (S)-3-Methyl-2-oxopentanoic acid + H2O (R05070, EC 4.2.1.9). Catalysed by dihydroxy-acid dehydratase: ilvD.
10) (S)-3-Methyl-2-oxopentanoic acid => L-Isoleucine. Reaction R02199.

## Isoleucine biosynthesis, pyruvate => 2-oxobutanoate (module M00535, partly present)
1) Pyruvate => (R)-2-Methylmalate. Reaction R07399.
2) (R)-2-Methylmalate => 2-Methylmaleate. (R)-2-Methylmalate <=> 2-Methylmaleate + H2O (R03896, EC 4.2.1.35). Catalysed by 3-isopropylmalate/(R)-2-methylmalate dehydratase large subunit: leuC; 3-isopropylmalate/(R)-2-methylmalate dehydratase small subunit: leuD.
3) 2-Methylmaleate => D-erythro-3-Methylmalate. 2-Methylmaleate + H2O <=> D-erythro-3-Methylmalate (R03898, EC 4.2.1.35). Catalysed by 3-isopropylmalate/(R)-2-methylmalate dehydratase large subunit: leuC; 3-isopropylmalate/(R)-2-methylmalate dehydratase small subunit: leuD.
4) D-erythro-3-Methylmalate => 2-Oxobutanoate. 2-Oxobutanoate + CO2 + NADH + H+ <=> D-erythro-3-Methylmalate + NAD+ (R00994, EC 1.1.1.85). Catalysed by 3-isopropylmalate dehydrogenase: leuB.

## Further reactions
- L-Threonine => 2-Oxobutanoate. L-Threonine <=> 2-Oxobutanoate + Ammonia (R00996, EC 4.3.1.19). Catalysed by threonine dehydratase: ilvA (L6494_19620).

## Modules complete in this genome
- Leucine biosynthesis, 2-oxoisovalerate => 2-oxoisocaproate (M00432)
